Selenocompound metabolism - Haemophilus influenzae C486
KEGG pathway hic00450
Organism: Haemophilus influenzae C486 (Prokaryotes > Bacteria > other Gammaproteobacteria > Haemophilus)
The steps and any description are KEGG's general ones. This genome's genes are matched to them by orthology.
Class: Metabolism > Metabolism of other amino acids

## Reactions
Hydrogen selenide => Selenophosphoric acid. ATP + Hydrogen selenide + H2O <=> AMP + Selenophosphoric acid + Orthophosphate (R03595, EC 2.7.9.3). Catalysed by selenide, water dikinase: selD (NTHIC486_00831).
L-Seryl-tRNA(Sec) + Selenophosphoric acid => L-Selenocysteinyl-tRNA(Sec). L-Seryl-tRNA(Sec) + Selenophosphoric acid <=> L-Selenocysteinyl-tRNA(Sec) + Orthophosphate (R08219, EC 2.9.1.1). Catalysed by L-seryl-tRNA(Ser) seleniumtransferase: selA (NTHIC486_00282).
L-Selenocysteine => L-Selenocystathionine. O-Phosphorylhomoserine + L-Selenocysteine <=> L-Selenocystathionine + Orthophosphate (R04944, EC 2.5.1.48). Catalysed by cystathionine gamma-synthase: metI_2 (NTHIC486_00955).
L-Selenocystathionine => Selenohomocysteine. L-Selenocystathionine + H2O <=> Selenohomocysteine + Ammonia + Pyruvate (R04941, EC 4.4.1.13). Catalysed by cysteine-S-conjugate beta-lyase: metC (NTHIC486_00908); cysteine-S-conjugate beta-lyase: patB (NTHIC486_01685).
Selenohomocysteine => L-Selenomethionine. Selenohomocysteine + 5-Methyltetrahydropteroyltri-L-glutamate <=> L-Selenomethionine + Tetrahydropteroyltri-L-glutamate (R09365, EC 2.1.1.13, 2.1.1.14). Catalysed by 5-methyltetrahydrofolate--homocysteine methyltransferase: metH (NTHIC486_01747); 5-methyltetrahydropteroyltriglutamate--homocysteine methyltransferase: metE_1 (NTHIC486_00959), metE_2 (NTHIC486_01087).
L-Selenomethionine => Selenomethionyl-tRNA(Met). ATP + L-Selenomethionine + tRNA(Met) <=> AMP + Diphosphate + Selenomethionyl-tRNA(Met) (R04773, EC 6.1.1.10). Catalysed by methionyl-tRNA synthetase: metG (NTHIC486_01389).
L-Selenocysteine => L-Selenocystathionine. O-Succinyl-L-homoserine + L-Selenocysteine <=> L-Selenocystathionine + Succinate (R04946, EC 2.5.1.48). Catalysed by cystathionine gamma-synthase: metI_2.
Selenite => Hydrogen selenide. Hydrogen selenide + 3 NADP+ + 3 H2O <=> Selenite + 3 NADPH + 5 H+ (R03596, EC 1.8.1.9). Catalysed by thioredoxin reductase (NADPH): trxB (NTHIC486_01584).
Methylselenic acid => Methaneselenol. 2 NADPH + 2 H+ + Methylselenic acid <=> 2 NADP+ + 2 H2O + Methaneselenol (R09372, EC 1.8.1.9). Catalysed by thioredoxin reductase (NADPH): trxB.
